SRR9275549.asm1 (Gibbons-Lab/2021_microbiome_course_data): Galactose metabolism
Organism: an organism or community that the file does not name
6 reactions and 5 genes.
The model file names no subsystems; reactions are grouped by the subsystem or pathway that their identifiers have in BiGG, VMH, KEGG or MetaCyc, so a group may be only a fragment of its pathway.

1. Galactose-6-phosphate isomerase (GAL6PI)
   D-Galactose 6-phosphate ⇌ D-Tagatose 6-phosphate  (cytosol)
   Genes: k141_106_118

2. CT6PT
   CTP + D-Tagatose 6-phosphate → CDP + H+ + D-Tagatose 1,6-biphosphate  (cytosol)
   Genes: k141_48_71

3. UT6PT
   D-Tagatose 6-phosphate + UTP → H+ + D-Tagatose 1,6-biphosphate + UDP  (cytosol)
   Genes: k141_48_71

4. Aldose 1-epimerase (galactose) (GALM2), EC 5.1.3.3
   Beta D-Galactose → D-Galactose  (cytosol)
   Genes: k141_106_128 or k141_89_39

5. Galactose 1 phosphate uridylyltransferase (GALT), EC 2.7.7.10, 2.7.7.64
   Alpha-D-Galactose 1-phosphate + H+ + UTP ⇌ Diphosphate + UDPgalactose  (cytosol)

6. Raffinose galactohydrolase (RAFGH), EC 3.2.1.22
   H2O + Raffinose → D-Galactose + Sucrose  (cytosol)
   Genes: k141_95_23